A KEGG organism pathway
Organism: Streptococcus pneumoniae 70585 (serotype 5) (Prokaryotes > Bacteria > Bacilli > Streptococcus)
Genes are placed on KEGG's reference pathway by orthology. The organism may not use every step.

## Genes
  mfd (SP70585_0006): transcription-repair coupling factor [K03723; EC 5.6.2.4]
  uvrA (SP70585_0248): excinuclease ABC, A subunit [K03701]
  uvrB (SP70585_1301): excinuclease ABC, B subunit [K03702]
  uvrC (SP70585_0679): excinuclease ABC, C subunit [K03703]
  pcrA (SP70585_1161): ATP-dependent DNA helicase PcrA [K03657; EC 5.6.2.4]
  SP70585_0092: DNA polymerase I (POL I) [K02335; EC 2.7.7.7]
  ligA (SP70585_1188): DNA ligase, NAD-dependent [K01972; EC 6.5.1.2]

This pathway is Nucleotide excision repair - Streptococcus pneumoniae 70585 (serotype 5).
KEGG pathway snm03420
Class: Genetic Information Processing > Replication and repair
